Arginine and proline metabolism in an organism or community that the file does not name
Subsystem of SRR9206081.asm1 (Gibbons-Lab/2021_microbiome_course_data), a genome-scale metabolic model of an organism or community that the file does not name. It holds 30 reactions and 20 genes.
The model file names no subsystems; reactions are grouped by the subsystem or pathway that their identifiers have in BiGG, VMH, KEGG or MetaCyc, so a group may be only a fragment of its pathway.

- 4-Aminobutanoate + 2-Oxoglutarate -> L-Glutamate + Succinic semialdehyde in the cytosol. 4-aminobutyrate transaminase (EC 2.6.1.19), encoded by k141_2_12.
- N2-Acetyl-L-ornithine + 2-Oxoglutarate <-> N-Acetyl-L-glutamate 5-semialdehyde + L-Glutamate in the cytosol. Acetylornithine transaminase (EC 2.6.1.11), encoded by k141_2_12.
- N-Acetyl-L-glutamate 5-semialdehyde + Nicotinamide adenine dinucleotide phosphate + Phosphate <-> N-Acetyl-L-glutamyl 5-phosphate + H+ + Nicotinamide adenine dinucleotide phosphate - reduced in the cytosol. N-acetyl-g-glutamyl-phosphate reductase (EC 1.2.1.38), encoded by k141_2_13.
- N-Acetyl-L-glutamate 5-semialdehyde + H2O -> Acetate + L-Glutamate 5-semialdehyde in the cytosol. N-acetylornithine deacetylase, encoded by k141_99_49.
- L-Glutamate 5-semialdehyde -> 1-Pyrroline-5-carboxylate + H2O + H+ in the cytosol. L-glutamate 5-semialdehyde dehydratase (spontaneous), spontaneous (no gene).
- 1-Pyrroline-5-carboxylate + 2 H+ + Nicotinamide adenine dinucleotide phosphate - reduced -> Nicotinamide adenine dinucleotide phosphate + L-Proline in the cytosol. Pyrroline-5-carboxylate reductase (EC 1.5.1.2), encoded by k141_2_11 or k141_59_10.
- 1-Pyrroline-5-carboxylate + 2 H+ + Nicotinamide adenine dinucleotide - reduced -> Nicotinamide adenine dinucleotide + L-Proline in the cytosol. Pyrroline-5-carboxylate reductase(nadh) (EC 1.5.1.2, 1.5.99.8), encoded by k141_2_11 or k141_59_10.
- 2-Oxoglutarate + Ornithine <-> L-Glutamate 5-semialdehyde + L-Glutamate in the cytosol. Ornithine transaminase (EC 2.6.1.13), encoded by k141_2_12.
- ATP + L-Glutamate -> ADP + L-Glutamate 5-phosphate in the cytosol. Glutamate 5-kinase (EC 2.7.2.11), encoded by k141_120_33 or k141_120_34.
- L-Glutamate 5-phosphate + H+ + Nicotinamide adenine dinucleotide phosphate - reduced -> L-Glutamate 5-semialdehyde + Nicotinamide adenine dinucleotide phosphate + Phosphate in the cytosol. Glutamate-5-semialdehyde dehydrogenase (EC 1.2.1.41), encoded by k141_120_34.
- L-Glutamate 5-phosphate + H+ + Nicotinamide adenine dinucleotide - reduced -> L-Glutamate 5-semialdehyde + Nicotinamide adenine dinucleotide + Phosphate in the cytosol. Glutamate 5 semialdehyde dehydrogenase (EC 1.2.1.41), encoded by k141_120_34.
- N-Acetyl-L-glutamate + ATP -> N-Acetyl-L-glutamyl 5-phosphate + ADP in the cytosol. Acetylglutamate kinase (EC 2.7.2.8), encoded by k141_142_23.
- N2-Acetyl-L-ornithine + H2O -> Acetate + Ornithine in the cytosol. Acetylornithine deacetylase (EC 3.5.1.14, 3.5.1.16), encoded by k141_99_49.
- Carbamoyl phosphate + Ornithine <-> L-Citrulline + H+ + Phosphate in the cytosol. Ornithine carbamoyltransferase (EC 2.1.3.3), encoded by k141_120_35.
- L-Aspartate + ATP + L-Citrulline -> AMP + N(omega)-(L-Arginino)succinate + H+ + Diphosphate in the cytosol. Argininosuccinate synthase (EC 6.3.4.5), encoded by k141_120_19 or k141_2_14.
- N(omega)-(L-Arginino)succinate <-> L-Arginine + Fumarate in the cytosol. Argininosuccinate lyase (EC 4.3.2.1), encoded by k141_120_19.
- L-Arginine + H+ -> Agmatine + CO2 in the cytosol. Arginine decarboxylase (EC 4.1.1.19), encoded by k141_142_24.
- L-Arginine + Pyruvate <-> 2-Oxoarginine + L-Alanine in the cytosol. L Arginine pyruvate transaminase (EC 2.6.1.84), encoded by k141_142_42.
- H2O + L-Prolinylglycine -> Glycine + L-Proline in the cytosol. Aminopeptidase (pro-gly), encoded by k141_112_44 or k141_21_41.
- L-Arginine + H+ -> Agmatine + CO2 in the periplasm. Arginine decarboxylase (EC 4.1.1.19), encoded by k141_142_24.
- 2 ATP + L-Glutamine + H2O + Bicarbonate -> 2 ADP + Carbamoyl phosphate + L-Glutamate + 2 H+ + Phosphate in the cytosol. Carbamoyl-phosphate synthase (glutamine-hydrolysing) (EC 6.3.5.5), encoded by k141_64_20 or k141_64_21 or (k141_44_118 and k141_64_20) or (k141_64_20 and k141_64_21).
- L 1 Pyrroline 3 hydroxy 5 carboxylate + 2 H+ + Nicotinamide adenine dinucleotide - reduced -> Trans 4 Hydroxy L proline + Nicotinamide adenine dinucleotide in the cytosol. L hydroxyproline reductase  NAD (EC 1.5.1.12, 1.5.1.2), encoded by k141_59_10.
- L 1 Pyrroline 3 hydroxy 5 carboxylate + 2 H+ + Nicotinamide adenine dinucleotide phosphate - reduced <-> Trans 4 Hydroxy L proline + Nicotinamide adenine dinucleotide phosphate in the cytosol. L hydroxyproline reductase  NADP (EC 1.5.1.12, 1.5.1.2), encoded by k141_59_10.
- 5-Methylthio-D-ribose + ATP -> 5-Methylthio-5-deoxy-D-ribose 1-phosphate + ADP + H+ in the cytosol. 5-methylthioribose kinase (EC 2.7.1.100), no gene assigned.
- 5-Methylthio-5-deoxy-D-ribose 1-phosphate <-> 5-Methylthio-5-deoxy-D-ribulose 1-phosphate in the cytosol. 5-methylthioribose-1-phosphate isomerase (EC 5.3.1.23), no gene assigned.
- 5-Methylthio-5-deoxy-D-ribulose 1-phosphate -> 2,3-diketo-5-methylthio-1-phosphopentane + H2O in the cytosol. 5-Methylthio-5-deoxy-D-ribulose 1-phosphate dehydratase (EC 4.2.1.109), no gene assigned.
- L 1 Pyrroline 3 hydroxy 5 carboxylate + Nicotinamide adenine dinucleotide - reduced + 2 H+ -> Trans 4 Hydroxy L proline + Nicotinamide adenine dinucleotide in the cytosol. PY5CCR, encoded by k141_59_10.
- L 1 Pyrroline 3 hydroxy 5 carboxylate + Nicotinamide adenine dinucleotide phosphate - reduced + 2 H+ -> Trans 4 Hydroxy L proline + Nicotinamide adenine dinucleotide phosphate in the cytosol. PY5CCR2, encoded by k141_59_10.
- L 1 Pyrroline 3 hydroxy 5 carboxylate + 2 H2O + Nicotinamide adenine dinucleotide phosphate -> L erythro 4 Hydroxyglutamate + H+ + Nicotinamide adenine dinucleotide phosphate - reduced in the cytosol. PY5CDHE, no gene assigned.
- 2-Oxoglutarate + L erythro 4 Hydroxyglutamate -> 4 Hydroxy 2 oxoglutarate + L-Glutamate in the cytosol. L erythro 4 Hydroxyglutamate2 oxoglutarate aminotransferase (EC 2.6.1.23), encoded by k141_57_33 or k141_60_11.

Genes: k141_2_12, k141_142_23, k141_99_49, k141_2_13, k141_112_44, k141_21_41, k141_142_24, k141_120_19, k141_2_14, k141_142_42, k141_64_20, k141_64_21, k141_44_118, k141_57_33, k141_60_11, k141_120_34, k141_120_33, k141_59_10, k141_120_35, k141_2_11